A KEGG organism pathway
Organism: Aquimarina sp. AD10 (Prokaryotes > Bacteria > Bacteroidota > Aquimarina)
Projected from a reference pathway through KEGG orthologs, so not all of it need apply to this organism.
Only part of this genome's gene assignments is listed here.

## Reactions
  gamma-L-Glutamyl-L-cysteine => Glutathione. ATP + gamma-L-Glutamyl-L-cysteine + Glycine <=> ADP + Orthophosphate + Glutathione (R00497, EC 6.3.2.3). Catalysed by glutathione synthase: D1816_05015.
  5-Oxoproline => L-Glutamate. ATP + 5-Oxoproline + 2 H2O <=> ADP + Orthophosphate + L-Glutamate (R00251, EC 3.5.2.9). Catalysed by 5-oxoprolinase (ATP-hydrolysing) subunit A: pxpA (D1816_00365).
  Glutathione => Cys-Gly + L-Glutamate. Glutathione + H2O <=> Cys-Gly + L-Glutamate (R00494, EC 3.4.19.13). Catalysed by gamma-glutamyltranspeptidase / glutathione hydrolase: ggt (D1816_01485).
  Glutathione + L-Amino acid => (5-L-Glutamyl)-L-amino acid + Cys-Gly. Glutathione + L-Amino acid <=> Cys-Gly + (5-L-Glutamyl)-L-amino acid (R01262, EC 2.3.2.2). Catalysed by gamma-glutamyltranspeptidase / glutathione hydrolase: ggt.
  R-S-Glutathione => R-S-Cysteinylglycine + L-Glutamate. R-S-Glutathione + H2O <=> R-S-Cysteinylglycine + L-Glutamate (R03916, EC 2.3.2.2). Catalysed by gamma-glutamyltranspeptidase / glutathione hydrolase: ggt.
  NADP+ => NADPH. Isocitrate + NADP+ <=> 2-Oxoglutarate + CO2 + NADPH + H+ (R00267, EC 1.1.1.42). Catalysed by isocitrate dehydrogenase: D1816_25055.

This pathway is Glutathione metabolism - Aquimarina sp. AD10.
KEGG pathway aqd00480
Class: Metabolism > Metabolism of other amino acids
